B_bin.31 (SizheQiu/OralMicroIX): Butanoate metabolism
Organism: an organism or community that the file does not name
7 reactions and 6 genes.
The model file names no subsystems; reactions are grouped by the subsystem or pathway that their identifiers have in BiGG, VMH, KEGG or MetaCyc, so a group may be only a fragment of its pathway.

reaction | equation | compartment | EC | gene rule | PMID
AAAN | Acetaldehyde + Acetyl-CoA + H+ + NADH ⇌ S-acetoin + CoA + NAD+ | cytosol | - | - | -
ACTD_1 | Diacetyl + NADH + H+ → R Acetoin + NAD+ | cytosol | - | k141_2310408_length_3384_cov_8_9763_2 | -
BUTKr: Butyrate kinase | ATP + Butyrate (n-C4:0) ⇌ ADP + Butanoyl phosphate | cytosol | 2.7.2.7 | k141_2691128_length_4523_cov_13_5609_3 | -
PBUTT: Phosphate butyryltransferase | Butanoyl-CoA + Phosphate ⇌ Butanoyl phosphate + CoA | cytosol | 2.3.1.19 | k141_2092348_length_2438_cov_9_8511_3 or k141_3154693_length_5180_cov_11_8752_5 | -
HCO3E: HCO3 equilibration reaction | CO2 + H2O ⇌ H+ + Bicarbonate | cytosol | 4.2.1.1 | none (spontaneous) | -
SAOR | Diacetyl + NADH + H+ → S-acetoin + NAD+ | cytosol | - | k141_2310408_length_3384_cov_8_9763_2 | -
T2ECR | Crotonoyl-CoA + H+ + NADPH → Butanoyl-CoA + NADP+ | cytosol | - | k141_1088641_length_3203_cov_21_7740_3 or k141_225815_length_3612_cov_28_8225_3 | -